Path2Models BMID000000141505: Biotin metabolism
Organism: Citrobacter koseri (strain ATCC BAA-895 / CDC 4225-83 / SGSC4696)
19 reactions and 21 genes.
The model assigns no subsystems; reactions are grouped by the KEGG pathway of their KEGG reaction, so a group may be only a fragment of its pathway. Arrows are two-way because the pipeline did not curate directions.

1. Biotinyl-5'-AMP:apo-[carboxylase] ligase (AMP-forming) (MNXR48741_i), EC 6.3.4.10, 6.3.4.11, 6.3.4.15, 6.3.4.9
   H(+) + AMP + Holo-[carboxylase] <=> biotinyl-5'-AMP + Apo-[carboxylase]  (intracellular)
   Genes: birA [CKO_03018]
   KEGG R05145

2. biotin:CoA ligase (AMP-forming) (MNXR934_i), EC 6.2.1.11, 6.3.4.10, 6.3.4.11, 6.3.4.15, 6.3.4.9
   H(+) + ATP + biotin <=> diphosphate(3-) + biotinyl-5'-AMP  (intracellular)
   Genes: birA [CKO_03018]
   KEGG R01074

3. 6-Carboxyhyxanoate:CoA ligase (AMP-forming) (MNXR1141_i), EC 6.2.1.14
   diphosphate(3-) + AMP + pimeloyl-CoA(5-) <=> CoA + pimelate(2-) + ATP  (intracellular)
   Genes: MetaCyc_GJ8L_2348_MONOMER
   KEGG R03209

4. 7,8-Diaminononanoate:carbon-dioxide cyclo-ligase (MNXR1455_i), EC 6.3.3.3
   3 H(+) + dethiobiotin(1-) + ADP + phosphate <=> 7,8-diaminononanoate cation + CO(2) + ATP  (intracellular)
   Genes: bioD [CKO_01592] or bioD [CKO_02350] or MetaCyc_GJ8L_1589_MONOMER or MetaCyc_GJ8L_2346_MONOMER
   KEGG R03182

5. 6-Carboxyhexanoyl-CoA:L-alanine C-carboxyhexanoyltransferase (decarboxylating) (MNXR733_i), EC 2.3.1.47
   H(+) + L-alanine zwitterion + pimeloyl-CoA(5-) <=> 8-amino-7-oxononanoic acid zwitterion + CoA + CO(2)  (intracellular)
   Genes: bioF [CKO_02352] or MetaCyc_GJ8L_2348_MONOMER
   KEGG R03210

6. S-Adenosyl-L-methionine:8-amino-7-oxononanoate aminotransferase (MNXR700_i), EC 2.6.1.62
   8-amino-7-oxononanoic acid zwitterion + S-adenosyl-L-methionine <=> 7,8-diaminononanoate cation + S-adenosyl-4-methylthio-2-oxobutanoate  (intracellular)
   Genes: bioA [CKO_02354] or MetaCyc_GJ8L_2350_MONOMER
   KEGG R03231

7. RXN-11484.c (MNXR61376_i), EC 2.3.1.47
   8-amino-7-oxononanoic acid zwitterion + CO(2) + holo-[acyl-carrier protein] <=> Pimelyl-[acyl-carrier protein] + L-alanine zwitterion  (intracellular)
   Genes: bioF [CKO_02352]
   KEGG R10124

8. pimelyl-[acyl-carrier protein] methyl ester hydrolase (MNXR9407_i), EC 3.1.1.85
   Pimelyl-[acyl-carrier protein] + methanol <=> Pimelyl-[acyl-carrier protein] methyl ester + H2O  (intracellular)
   Genes: bioH [CKO_04834]
   KEGG R09725

9. pimelyl-[acyl-carrier protein]-methyl-ester:NADP+ oxidoreductase (MNXR61374_i), EC 1.3.1.10
   H(+) + NADPH + Enoylpimeloyl-[acp] methyl ester <=> Pimelyl-[acyl-carrier protein] methyl ester + NADP(+)  (intracellular)
   Genes: fabI [CKO_01375]
   KEGG R10122

10. 3-hydroxyglutaryl-[acp]-methyl-ester:NADP+ oxidoreductase (MNXR61368_i), EC 1.1.1.100
   H(+) + NADPH + 3-Ketoglutaryl-[acp] methyl ester <=> NADP(+) + 3-Hydroxyglutaryl-[acp] methyl ester  (intracellular)
   Genes: fabG [CKO_01965] or CKO_RS15955 [CKO_03730] or CKO_RS20995 [CKO_04923]
   KEGG R10116

11. 3-hydroxyglutaryl-[acp]-methyl-ester hydro-lyase (MNXR61369_i), EC 4.2.1.59
   H2O + Enoylglutaryl-[acp] methyl ester <=> 3-Hydroxyglutaryl-[acp] methyl ester  (intracellular)
   Genes: fabZ [CKO_03186]
   KEGG R10117

12. glutaryl-[acp]-methyl-ester:NADP+ oxidoreductase (MNXR61370_i), EC 1.3.1.10
   H(+) + NADPH + Enoylglutaryl-[acp] methyl ester <=> NADP(+) + Glutaryl-[acp] methyl ester  (intracellular)
   Genes: fabI [CKO_01375]
   KEGG R10118

13. glutaryl-[acp]-methyl-ester:malonyl-[acyl-carrier protein] C-acyltransferase (decarboxylating) (MNXR61371_i), EC 2.3.1.179, 2.3.1.41
   CO(2) + holo-[acyl-carrier protein] + 3-Ketopimeloyl-[acp] methyl ester <=> carboxyacetyl-[acyl-carrier protein] + Glutaryl-[acp] methyl ester  (intracellular)
   Genes: fabB [CKO_00462] or CKO_RS20985 [CKO_04921] or fabF [CKO_01963] or CKO_RS21000 [CKO_04924]
   KEGG R10119

14. S-adenosyl-L-methionine:malonyl-CoA O-methyltransferase (MNXR61181_i), EC 2.1.1.197
   H(+) + S-adenosyl-L-homocysteine + Malonyl-[acp] methyl ester <=> S-adenosyl-L-methionine + carboxyacetyl-[acyl-carrier protein]  (intracellular)
   Genes: bioC [CKO_02351]
   KEGG R09543

15. dethiobiotin:sulfur sulfurtransferase (MNXR59220_i), EC 2.8.1.6
   2 H(+) + dethiobiotin(1-) + 2 S-adenosyl-L-methionine + 2 e(-) + a sulfur acceptor <=> biotin + 2 5'-deoxyadenosine + 2 L-methionine zwitterion  (intracellular)
   Genes: bioB [CKO_02353]
   KEGG R01078

16. Biotin sulfoxide reductase (MNXR26768_i), EC 1.-.-.-
   H2O + biotin + NADP(+) <=> H(+) + biotinate sulfoxide + NADPH  (intracellular)
   Genes: CKO_RS21305 [CKO_05002]
   KEGG R10127

17. malonyl-[acyl-carrier protein]-methyl-ester:malonyl-[acyl-carrier protein] C-acyltransferase (MNXR61367_i), EC 2.3.1.179, 2.3.1.41
   CO(2) + holo-[acyl-carrier protein] + 3-Ketoglutaryl-[acp] methyl ester <=> carboxyacetyl-[acyl-carrier protein] + Malonyl-[acp] methyl ester  (intracellular)
   Genes: fabB [CKO_00462] or CKO_RS20985 [CKO_04921] or fabF [CKO_01963] or CKO_RS21000 [CKO_04924]
   KEGG R10115

18. 3-hydroxypimeloyl-[acp]-methyl-ester:NADP+ oxidoreductase (MNXR61372_i), EC 1.1.1.100
   H(+) + NADPH + 3-Ketopimeloyl-[acp] methyl ester <=> NADP(+) + 3-Hydroxypimeloyl-[acp] methyl ester  (intracellular)
   Genes: fabG [CKO_01965] or CKO_RS15955 [CKO_03730] or CKO_RS20995 [CKO_04923]
   KEGG R10120

19. 3-hydroxypimeloyl-[acp]-methyl-ester hydro-lyase (MNXR61373_i), EC 4.2.1.59
   H2O + Enoylpimeloyl-[acp] methyl ester <=> 3-Hydroxypimeloyl-[acp] methyl ester  (intracellular)
   Genes: fabZ [CKO_03186]
   KEGG R10121

Genes: birA, bioB, bioD, MetaCyc_GJ8L_1589_MONOMER, MetaCyc_GJ8L_2346_MONOMER, bioA, MetaCyc_GJ8L_2350_MONOMER, bioF, MetaCyc_GJ8L_2348_MONOMER, bioH, bioC, fabG, CKO_RS15955, CKO_RS20995, fabZ, fabI, fabB, CKO_RS20985, fabF, CKO_RS21000, CKO_RS21305